Lysine biosynthesis in Chlamydophila pneumoniae J138
Subsystem of Path2Models BMID000000141010, a genome-scale metabolic model of Chlamydophila pneumoniae J138. It holds 12 reactions and 14 genes.
The model assigns no subsystems; reactions are grouped by the KEGG pathway of their KEGG reaction, so a group may be only a fragment of its pathway. Arrows are two-way because the pipeline did not curate directions.

reaction | equation | compartment | EC | gene rule | PMID
ATP:L-aspartate 4-phosphotransferase | ATP + L-aspartate(1-) ⇌ 4-phosphonato-L-aspartic acid(2-) + ADP | intracellular | 2.7.2.4 | CPj1049 or MetaCyc_GH8N_1084_MONOMER | -
L-Aspartate-4-semialdehyde:NADP+ oxidoreductase (phosphorylating) | H(+) + 4-phosphonato-L-aspartic acid(2-) + NADPH ⇌ L-aspartate 4-semialdehyde + NADP(+) + phosphate | intracellular | 1.2.1.11 | CPj1048 or MetaCyc_GH8N_1083_MONOMER | -
L-aspartate-4-semialdehyde hydro-lyase [adding pyruvate and cyclizing; (2S,4S)-4-hydroxy-2,3,4,5-tetrahydrodipicolinate-forming] | pyruvate + L-aspartate 4-semialdehyde ⇌ H(+) + H2O + (4S)-4-hydroxy-2,3,4,5-tetrahydro-(2S)-dipicolinate | intracellular | 4.3.3.-, 4.3.3.7 | CPj1050 or MetaCyc_GH8N_1085_MONOMER | -
L-homoserine:NADP+ oxidoreductase | H(+) + L-aspartate 4-semialdehyde + NADPH ⇌ L-homoserine zwitterion + NADP(+) | intracellular | 1.1.1.3 | - | -
2,3,4,5-Tetrahydrodipicolinate:NADP+ oxidoreductase | H(+) + NADPH + (S)-2,3-dihydrodipicolinate ⇌ (S)-2,3,4,5-tetrahydrodipicolinate(2-) + NADP(+) | intracellular | 1.3.1.26 | CPj1047 | -
LL-2,6-diaminoheptanedioate:2-oxoglutarate aminotransferase | H(+) + H2O + (S)-2,3,4,5-tetrahydrodipicolinate(2-) + L-glutamate ⇌ 2-oxoglutarate + (2S,6S)-2,6-diaminopimelic acid dizwitterion | intracellular | 2.6.1.83 | CPj0495 or MetaCyc_GH8N_504_MONOMER | -
LL-2,6-Diaminoheptanedioate 2-epimerase | (2S,6S)-2,6-diaminopimelic acid dizwitterion ⇌ meso-2,6-diaminopimelic acid dizwitterion | intracellular | 5.1.1.7 | CPj0519 or MetaCyc_GH8N_528_MONOMER | -
UDP-N-acetylmuramoyl-L-alanyl-D-glutamate:(L)-meso-2,6-diaminoheptanedioate gamma-ligase (ADP-forming) | H(+) + UDP-N-acetylmuramoyl-L-alanyl-D-gamma-glutamyl-meso-2,6-diaminoheptanedioate(4-) + ADP + phosphate ⇌ ATP + meso-2,6-diaminopimelic acid dizwitterion + UDP-N-acetylmuramoyl-L-alanyl-D-glutamate(4-) | intracellular | 6.3.2.13 | CPj0418 or MetaCyc_GH8N_429_MONOMER | -
meso-2,6-diaminoheptanedioate carboxy-lyase (L-lysine-forming) | H(+) + meso-2,6-diaminopimelic acid dizwitterion ⇌ CO(2) + L-lysinium(1+) | intracellular | 4.1.1.20 | - | -
2,3,4,5-Tetrahydrodipicolinate:NAD+ oxidoreductase | H(+) + NADH(2-) + (S)-2,3-dihydrodipicolinate ⇌ (S)-2,3,4,5-tetrahydrodipicolinate(2-) + NAD(+) | intracellular | 1.3.1.26 | CPj1047 | -
R04336 | H(+) + H2O + (S)-2,3,4,5-tetrahydrodipicolinate(2-) ⇌ (S)-2-amino-6-oxopimelate | intracellular | 3.5.99.- | - | -
UDP-N-acetylmuramoyl-L-alanyl-D-glutamyl-meso-2,6-diaminoheptanedioate:D-alanyl-D-alanine ligase(ADP-forming) | H(+) + UDP-N-acetylmuramoyl-L-alanyl-D-glutamyl-6-carboxy-L-lysyl-D-alanyl-D-alanine + ADP + phosphate ⇌ UDP-N-acetylmuramoyl-L-alanyl-D-gamma-glutamyl-meso-2,6-diaminoheptanedioate(4-) + ATP + D-alanyl-D-alanine | intracellular | 6.3.2.10, 6.3.2.15 | CPj0899 | -

Genes: CPj1049, MetaCyc_GH8N_1084_MONOMER, CPj1048, MetaCyc_GH8N_1083_MONOMER, CPj0495, MetaCyc_GH8N_504_MONOMER, CPj0899, CPj1050, MetaCyc_GH8N_1085_MONOMER, CPj1047, CPj0519, MetaCyc_GH8N_528_MONOMER, CPj0418, MetaCyc_GH8N_429_MONOMER